One subsystem of Path2Models BMID000000142235, a genome-scale metabolic model of Escherichia coli (strain B / BL21-DE3): 1 reaction and 2 genes.
The model assigns no subsystems; reactions are grouped by the KEGG pathway of their KEGG reaction, so a group may be only a fragment of its pathway. Arrows are two-way because the pipeline did not curate directions.

1. (1S,2R)-1-C-(indol-3-yl)glycerol 3-phosphate D-glyceraldehyde-3-phosphate-lyase, EC 4.1.2.8, 4.2.1.20
   indole + D-glyceraldehyde 3-phosphate <-> (1S,2R)-1-C-(indol-3-yl)glycerol 3-phosphate(2-)  (intracellular)
   Genes: B21_01244 or MetaCyc_GIYE_1268_MONOMER

Genes: B21_01244, MetaCyc_GIYE_1268_MONOMER

Subsystem: Benzoxazinoid biosynthesis